Cardiolipin Biosynthesis CL(15:0/a-15:0/a-17:0/i-17:0) (SMP0662996)

Organism: Rattus norvegicus
Category: Metabolite Pathway / Metabolic
Propagated by homology from SMP0222484

Summary:
Cardiolipin (CL) is an important component of the inner mitochondrial membrane where it constitutes about 20% of the total lipid composition. It is essential for the optimal function of numerous enzymes that are involved in mitochondrial energy metabolism (Wikipedia). Cardiolipin biosynthesis occurs mainly in the mitochondria, but there also exists an alternative synthesis route for CDP-diacylglycerol that takes place in the endoplasmic reticulum. This second route may supplement this pathway. All membrane-localized enzymes are coloured dark green in the image. First, dihydroxyacetone phosphate (or glycerone phosphate) from glycolysis is used by the cytosolic enzyme glycerol-3-phosphate dehydrogenase [NAD(+)] to synthesize sn-glycerol 3-phosphate. Second, the mitochondrial outer membrane enzyme glycerol-3-phosphate acyltransferase esterifies an acyl-group to the sn-1 position of sn-glycerol 3-phosphate to form 1-acyl-sn-glycerol 3-phosphate (lysophosphatidic acid or LPA). Third, the enzyme 1-acyl-sn-glycerol-3-phosphate acyltransferase converts LPA into phosphatidic acid (PA or 1,2-diacyl-sn-glycerol 3-phosphate) by esterifying an acyl-group to the sn-2 position of the glycerol backbone. PA is then transferred to the inner mitochondrial membrane to continue cardiolipin synthesis. Fourth, magnesium-dependent phosphatidate cytidylyltransferase catalyzes the conversion of PA into CDP-diacylglycerol. Fifth, CDP-diacylglycerol--glycerol-3-phosphate 3-phosphatidyltransferase synthesizes phosphatidylglycerophosphate (PGP). Sixth, phosphatidylglycerophosphatase and protein-tyrosine phosphatase dephosphorylates PGP to form phosphatidylglycerol (PG). Last, cardiolipin synthase catalyzes the synthesis of cardiolipin by transferring a phosphatidyl group from a second CDP-diacylglycerol to PG. It requires a divalent metal cation cofactor.

References:
PMID 15057822, PMID 22673903, PMID 15489334, PMID 15632090